A KEGG organism pathway
Organism: Lactococcus lactis subsp. cremoris A76 (Prokaryotes > Bacteria > Bacilli > Lactococcus)
The steps and any description are KEGG's general ones. This genome's genes are matched to them by orthology.

## Reactions
  L-Tyrosine <=> 3-(4-Hydroxyphenyl)pyruvate. L-Tyrosine + 2-Oxoglutarate <=> 3-(4-Hydroxyphenyl)pyruvate + L-Glutamate (R00734, EC 2.6.1.9). Catalysed by histidinol-phosphate aminotransferase: llh_6750.
  Prephenate => 3-(4-Hydroxyphenyl)pyruvate. Prephenate + NAD+ <=> 3-(4-Hydroxyphenyl)pyruvate + CO2 + NADH + H+ (R01728, EC 1.3.1.12). Catalysed by prephenate dehydrogenase: llh_3725.

The pathway described above: Novobiocin biosynthesis - Lactococcus lactis subsp. cremoris A76
KEGG pathway llr00401
Class: Metabolism > Biosynthesis of other secondary metabolites
